One subsystem of AGORA2 Cutibacterium acnes TypeIA2 P acn31, a genome-scale metabolic model of Cutibacterium acnes TypeIA2 P acn31, version 2.01: 18 reactions and 5 genes.

1. Hydrolysis of L-alanyl-L-aspartate, EC 3.4.11.23
   L-alanyl-L-aspartate + H2O <-> L-alanine + L-aspartate  (cytosol)
   Genes: (TIA2EST36_RS03340 or TIA2EST36_RS09035) or TIA2EST36_RS03505 or (TIA2EST36_RS10375 or TIA2EST36_RS10370) or (TIA2EST36_RS10370 or TIA2EST36_RS10375)

2. Hydrolysis of L-alanyl-L-glutamine, EC 3.4.11.23
   L-alanyl-L-glutamine + H2O <-> L-alanine + L-glutamine  (cytosol)
   Genes: (TIA2EST36_RS09035 or TIA2EST36_RS03340) or TIA2EST36_RS03505 or (TIA2EST36_RS10370 or TIA2EST36_RS10375) or (TIA2EST36_RS10375 or TIA2EST36_RS10370)

3. Hydrolysis of L-alanyl-L-glutamate, EC 3.4.11.23
   L-alanyl-L-glutamate + H2O <-> L-alanine + L-glutamate  (cytosol)
   Genes: (TIA2EST36_RS03340 or TIA2EST36_RS09035) or TIA2EST36_RS03505 or (TIA2EST36_RS10370 or TIA2EST36_RS10375) or (TIA2EST36_RS10375 or TIA2EST36_RS10370)

4. Hydrolysis of L-alanylglycine, EC 3.4.11.23
   L-alanylglycine + H2O <-> L-alanine + Glycine  (cytosol)
   Genes: (TIA2EST36_RS03340 or TIA2EST36_RS09035) or TIA2EST36_RS03505 or (TIA2EST36_RS10375 or TIA2EST36_RS10370) or (TIA2EST36_RS10375 or TIA2EST36_RS10370)

5. Hydrolysis of L-alanyl-L-histidine, EC 3.4.11.23
   L-alanyl-L-histidine + H2O <-> L-alanine + L-histidine  (cytosol)
   Genes: (TIA2EST36_RS09035 or TIA2EST36_RS03340) or TIA2EST36_RS03505 or (TIA2EST36_RS10370 or TIA2EST36_RS10375) or (TIA2EST36_RS10375 or TIA2EST36_RS10370)

6. Hydrolysis of L-alanyl-L-leucine, EC 3.4.11.23
   L-alanyl-L-leucine + H2O <-> L-alanine + L-leucine  (cytosol)
   Genes: (TIA2EST36_RS09035 or TIA2EST36_RS03340) or TIA2EST36_RS03505 or (TIA2EST36_RS10375 or TIA2EST36_RS10370) or (TIA2EST36_RS10375 or TIA2EST36_RS10370)

7. Hydrolysis of L-alanyl-L-threonine, EC 3.4.11.23
   L-alanyl-L-threonine + H2O <-> L-alanine + L-threonine  (cytosol)
   Genes: (TIA2EST36_RS03340 or TIA2EST36_RS09035) or TIA2EST36_RS03505 or (TIA2EST36_RS10375 or TIA2EST36_RS10370) or (TIA2EST36_RS10370 or TIA2EST36_RS10375)

8. Hydrolysis of L-methionyl-L-alanine, EC 3.4.11.23
   H2O + L-methionyl-L-alanine <-> L-alanine + L-methionine  (cytosol)
   Genes: (TIA2EST36_RS03340 or TIA2EST36_RS09035) or TIA2EST36_RS03505 or (TIA2EST36_RS10375 or TIA2EST36_RS10370) or (TIA2EST36_RS10375 or TIA2EST36_RS10370)

9. Hydrolysis of Glycyl-L-methionine, EC 3.4.11.23
   Glycyl-L-methionine + H2O <-> Glycine + L-methionine  (cytosol)
   Genes: (TIA2EST36_RS03340 or TIA2EST36_RS09035) or TIA2EST36_RS03505 or (TIA2EST36_RS10370 or TIA2EST36_RS10375) or (TIA2EST36_RS10375 or TIA2EST36_RS10370)

10. Hydrolysis of Glycyl-L-asparagine, EC 3.4.11.23
   Glycyl-L-asparagine + H2O <-> L-asparagine + Glycine  (cytosol)
   Genes: (TIA2EST36_RS03340 or TIA2EST36_RS09035) or TIA2EST36_RS03505 or (TIA2EST36_RS10375 or TIA2EST36_RS10370) or (TIA2EST36_RS10370 or TIA2EST36_RS10375)

11. Hydrolysis of Glycyl-L-aspartate, EC 3.4.11.23
   Glycyl-L-aspartate + H2O <-> L-aspartate + Glycine  (cytosol)
   Genes: (TIA2EST36_RS09035 or TIA2EST36_RS03340) or TIA2EST36_RS03505 or (TIA2EST36_RS10370 or TIA2EST36_RS10375) or (TIA2EST36_RS10370 or TIA2EST36_RS10375)

12. Hydrolysis of Glycyl-L-glutamine, EC 3.4.11.23
   Glycyl-L-glutamine + H2O <-> L-glutamine + Glycine  (cytosol)
   Genes: (TIA2EST36_RS03340 or TIA2EST36_RS09035) or TIA2EST36_RS03505 or (TIA2EST36_RS10370 or TIA2EST36_RS10375) or (TIA2EST36_RS10370 or TIA2EST36_RS10375)

13. Hydrolysis of Glycyl-L-glutamate, EC 3.4.11.23
   Glycyl-L-glutamate + H2O <-> L-glutamate + Glycine  (cytosol)
   Genes: (TIA2EST36_RS03340 or TIA2EST36_RS09035) or TIA2EST36_RS03505 or (TIA2EST36_RS10370 or TIA2EST36_RS10375) or (TIA2EST36_RS10370 or TIA2EST36_RS10375)

14. Hydrolysis of Glycylleucine, EC 3.4.11.2
   Glycylleucine + H2O <-> Glycine + L-leucine  (cytosol)
   Genes: (TIA2EST36_RS09035 or TIA2EST36_RS03340) or TIA2EST36_RS03505 or (TIA2EST36_RS10370 or TIA2EST36_RS10375) or (TIA2EST36_RS10370 or TIA2EST36_RS10375)

15. Hydrolysis of Glycylphenylalanine, EC 3.4.11.2
   Glycylphenylalanine + H2O <-> Glycine + L-phenylalanine  (cytosol)
   Genes: (TIA2EST36_RS03340 or TIA2EST36_RS09035) or TIA2EST36_RS03505 or (TIA2EST36_RS10370 or TIA2EST36_RS10375) or (TIA2EST36_RS10375 or TIA2EST36_RS10370)

16. Hydrolysis of Prolylglycine, EC 3.4.13.18
   Glycylproline + H2O <-> Glycine + L-proline  (cytosol)
   Genes: (TIA2EST36_RS09035 or TIA2EST36_RS03340) or TIA2EST36_RS03505 or (TIA2EST36_RS10375 or TIA2EST36_RS10370) or (TIA2EST36_RS10370 or TIA2EST36_RS10375)

17. Hydrolysis of Glycyl-L-tyrosine, EC 3.4.11.23
   Glycyl-L-tyrosine + H2O <-> Glycine + L-tyrosine  (cytosol)
   Genes: (TIA2EST36_RS03340 or TIA2EST36_RS09035) or TIA2EST36_RS03505 or (TIA2EST36_RS10370 or TIA2EST36_RS10375) or (TIA2EST36_RS10370 or TIA2EST36_RS10375)

18. Gly-Cys aminopeptidase
   Gly-Cys + H2O -> L-cysteine + Glycine  (cytosol)
   Genes: (TIA2EST36_RS03340 or TIA2EST36_RS09035) or TIA2EST36_RS03505 or (TIA2EST36_RS10370 or TIA2EST36_RS10375) or (TIA2EST36_RS10375 or TIA2EST36_RS10370)

Subsystem: Peptide metabolism